A KEGG organism pathway
Organism: Bacillus sp. BS34A (Prokaryotes > Bacteria > Bacilli > Bacillus)
Genes are placed on KEGG's reference pathway by orthology. The organism may not use every step.

Reaction sequence 1
(1) 5-Phospho-alpha-D-ribose 1-diphosphate + L-Glutamine => 5-Phosphoribosylamine. 5-Phosphoribosylamine + Diphosphate + L-Glutamate <=> L-Glutamine + 5-Phospho-alpha-D-ribose 1-diphosphate + H2O (R01072, EC 2.4.2.14). Catalysed by amidophosphoribosyltransferase: purF (BS34A_07440).
(2) 5-Phosphoribosylamine => 5'-Phosphoribosylglycinamide. ATP + 5-Phosphoribosylamine + Glycine <=> ADP + Orthophosphate + 5'-Phosphoribosylglycinamide (R04144, EC 6.3.4.13). Catalysed by phosphoribosylamine---glycine ligase: purD (BS34A_07480).
(3) 5'-Phosphoribosylglycinamide => 5'-Phosphoribosyl-N-formylglycinamide. 10-Formyltetrahydrofolate + 5'-Phosphoribosylglycinamide <=> Tetrahydrofolate + 5'-Phosphoribosyl-N-formylglycinamide (R04325, EC 2.1.2.2). Catalysed by phosphoribosylglycinamide formyltransferase 1: purN (BS34A_07460). Alternatively: Formate + ATP + 5'-Phosphoribosylglycinamide <=> ADP + Orthophosphate + 5'-Phosphoribosyl-N-formylglycinamide (R06974, EC 6.3.1.21). Catalysed by phosphoribosylglycinamide formyltransferase 2: purT (BS34A_02770).
(4) 5'-Phosphoribosyl-N-formylglycinamide => 2-(Formamido)-N1-(5'-phosphoribosyl)acetamidine. ATP + 5'-Phosphoribosyl-N-formylglycinamide + L-Glutamine + H2O <=> ADP + Orthophosphate + 2-(Formamido)-N1-(5'-phosphoribosyl)acetamidine + L-Glutamate (R04463, EC 6.3.5.3). Catalysed by phosphoribosylformylglycinamidine synthase subunit PurS: BS34A_07410; phosphoribosylformylglycinamidine synthase subunit PurQ / glutaminase: purQ (BS34A_07420); phosphoribosylformylglycinamidine synthase subunit PurL: purL (BS34A_07430).
(5) 2-(Formamido)-N1-(5'-phosphoribosyl)acetamidine => Aminoimidazole ribotide. ATP + 2-(Formamido)-N1-(5'-phosphoribosyl)acetamidine <=> ADP + Orthophosphate + Aminoimidazole ribotide (R04208, EC 6.3.3.1). Catalysed by phosphoribosylformylglycinamidine cyclo-ligase: purM (BS34A_07450).
(6) Aminoimidazole ribotide => 5-Carboxyamino-1-(5-phospho-D-ribosyl)imidazole. ATP + Aminoimidazole ribotide + HCO3- <=> ADP + Orthophosphate + 5-Carboxyamino-1-(5-phospho-D-ribosyl)imidazole (R07404, EC 6.3.4.18). Catalysed by 5-(carboxyamino)imidazole ribonucleotide synthase: purK (BS34A_07380).
(7) 5-Carboxyamino-1-(5-phospho-D-ribosyl)imidazole <=> 1-(5-Phospho-D-ribosyl)-5-amino-4-imidazolecarboxylate (R07405, EC 5.4.99.18). Catalysed by 5-(carboxyamino)imidazole ribonucleotide mutase: purE (BS34A_07370).
(8) 1-(5-Phospho-D-ribosyl)-5-amino-4-imidazolecarboxylate <=> 1-(5'-Phosphoribosyl)-5-amino-4-(N-succinocarboxamide)-imidazole. ATP + 1-(5-Phospho-D-ribosyl)-5-amino-4-imidazolecarboxylate + L-Aspartate <=> ADP + Orthophosphate + 1-(5'-Phosphoribosyl)-5-amino-4-(N-succinocarboxamide)-imidazole (R04591, EC 6.3.2.6). Catalysed by phosphoribosylaminoimidazole-succinocarboxamide synthase: purC (BS34A_07400).
(9) 1-(5'-Phosphoribosyl)-5-amino-4-(N-succinocarboxamide)-imidazole <=> 1-(5'-Phosphoribosyl)-5-amino-4-imidazolecarboxamide. 1-(5'-Phosphoribosyl)-5-amino-4-(N-succinocarboxamide)-imidazole <=> Fumarate + 1-(5'-Phosphoribosyl)-5-amino-4-imidazolecarboxamide (R04559, EC 4.3.2.2). Catalysed by adenylosuccinate lyase: purB (BS34A_07390).
(10) 1-(5'-Phosphoribosyl)-5-amino-4-imidazolecarboxamide => 1-(5'-Phosphoribosyl)-5-formamido-4-imidazolecarboxamide. 10-Formyltetrahydrofolate + 1-(5'-Phosphoribosyl)-5-amino-4-imidazolecarboxamide <=> Tetrahydrofolate + 1-(5'-Phosphoribosyl)-5-formamido-4-imidazolecarboxamide (R04560, EC 2.1.2.3). Catalysed by phosphoribosylaminoimidazolecarboxamide formyltransferase / IMP cyclohydrolase: purH (BS34A_07470).
(11) 1-(5'-Phosphoribosyl)-5-formamido-4-imidazolecarboxamide <=> IMP. IMP + H2O <=> 1-(5'-Phosphoribosyl)-5-formamido-4-imidazolecarboxamide (R01127, EC 3.5.4.10). Catalysed by phosphoribosylaminoimidazolecarboxamide formyltransferase / IMP cyclohydrolase: purH.

Reaction sequence 2 (genes listed for only part of it)
(1) AMP => IMP. Reaction R00181. No gene is listed for this step.
(2) IMP => Inosine. IMP + H2O <=> Inosine + Orthophosphate (R01126, EC 3.1.3.5). Catalysed by 5'-nucleotidase: yunD (BS34A_35330); 2',3'-cyclic-nucleotide 2'-phosphodiesterase / 3'-nucleotidase / 5'-nucleotidase: yfkN (BS34A_08800).
(3) From the substrate of step 1: AMP => Adenosine. AMP + H2O <=> Adenosine + Orthophosphate (R00183, EC 3.1.3.5). Catalysed by 5'-nucleotidase: yunD; 2',3'-cyclic-nucleotide 2'-phosphodiesterase / 3'-nucleotidase / 5'-nucleotidase: yfkN.
(4) Adenosine => Inosine. Adenosine + H2O <=> Inosine + Ammonia (R01560, EC 3.5.4.4). Catalysed by purine-nucleoside/S-methyl-5'-thioadenosine phosphorylase / adenosine deaminase: ylmD (BS34A_17000).
(5) Inosine <=> Hypoxanthine. Inosine + Orthophosphate <=> Hypoxanthine + alpha-D-Ribose 1-phosphate (R01863, EC 2.4.2.1). Catalysed by purine-nucleoside phosphorylase: pupG (BS34A_25810); purine-nucleoside phosphorylase: deoD (BS34A_21760); purine-nucleoside/S-methyl-5'-thioadenosine phosphorylase / adenosine deaminase: ylmD.
(6) Hypoxanthine => Xanthine. Hypoxanthine + NAD+ + H2O <=> Xanthine + NADH + H+ (R01768, EC 1.17.1.4). Catalysed by xanthine dehydrogenase molybdenum-binding subunit: pucD (BS34A_35440).
(7) Xanthine => Urate. Xanthine + NAD+ + H2O <=> Urate + NADH + H+ (R02103, EC 1.17.1.4). Catalysed by xanthine dehydrogenase molybdenum-binding subunit: pucD.

Reaction sequence 3
(1) IMP => Xanthosine 5'-phosphate. IMP + NAD+ + H2O <=> Xanthosine 5'-phosphate + NADH + H+ (R01130, EC 1.1.1.205). Catalysed by IMP dehydrogenase: guaB (BS34A_00150).
(2) Xanthosine 5'-phosphate => GMP. ATP + Xanthosine 5'-phosphate + Ammonia <=> AMP + Diphosphate + GMP (R01230, EC 6.3.5.2). Catalysed by GMP synthase (glutamine-hydrolysing): guaA (BS34A_07290). Alternatively: ATP + Xanthosine 5'-phosphate + L-Glutamine + H2O <=> AMP + Diphosphate + GMP + L-Glutamate (R01231, EC 6.3.5.2). Catalysed by GMP synthase (glutamine-hydrolysing): guaA.
(3) GMP <=> GDP. ATP + GMP <=> ADP + GDP (R00332, EC 2.7.4.8). Catalysed by guanylate kinase: gmk (BS34A_17370).
(4) GDP <=> GTP. ATP + GDP <=> ADP + GTP (R00330, EC 2.7.4.6). Catalysed by nucleoside-diphosphate kinase: ndk (BS34A_25020).

Reaction sequence 4
(1) IMP => N6-(1,2-Dicarboxyethyl)-AMP. GTP + IMP + L-Aspartate <=> GDP + Orthophosphate + N6-(1,2-Dicarboxyethyl)-AMP (R01135, EC 6.3.4.4). Catalysed by adenylosuccinate synthase: purA (BS34A_43760).
(2) N6-(1,2-Dicarboxyethyl)-AMP => AMP. N6-(1,2-Dicarboxyethyl)-AMP <=> Fumarate + AMP (R01083, EC 4.3.2.2). Catalysed by adenylosuccinate lyase: purB.
(3) AMP <=> ADP. ATP + AMP <=> 2 ADP (R00127, EC 2.7.4.3). Catalysed by adenylate kinase: adk (BS34A_01720).
(4) ADP <=> ATP. ATP + NDP <=> ADP + Nucleoside triphosphate (R00331, EC 2.7.4.6). Catalysed by nucleoside-diphosphate kinase: ndk.

Reaction sequence 5
(1) ADP => dADP. dADP + Thioredoxin disulfide + H2O <=> Thioredoxin + ADP (R02017, EC 1.17.4.1). Catalysed by ribonucleoside-diphosphate reductase alpha chain: nrdEB_1 (BS34A_22220), nrdE (BS34A_19080), nrdEB_2 (BS34A_22240); ribonucleoside-diphosphate reductase beta chain: nrdF_3 (BS34A_22210), nrdF_1 (BS34A_19090).
(2) dADP <=> dATP. ATP + dADP <=> ADP + dATP (R01137, EC 2.7.4.6). Catalysed by nucleoside-diphosphate kinase: ndk.
(3) New starting compound: GDP => dGDP. dGDP + Thioredoxin disulfide + H2O <=> GDP + Thioredoxin (R02019, EC 1.17.4.1). Catalysed by ribonucleoside-diphosphate reductase alpha chain: nrdEB_1, nrdE, nrdEB_2; ribonucleoside-diphosphate reductase beta chain: nrdF_3, nrdF_1.
(4) dGDP <=> dGTP. ATP + dGDP <=> ADP + dGTP (R01857, EC 2.7.4.6). Catalysed by nucleoside-diphosphate kinase: ndk.
(5) New starting compound: CDP => dCDP. dCDP + Thioredoxin disulfide + H2O <=> Thioredoxin + CDP (R02024, EC 1.17.4.1). Catalysed by ribonucleoside-diphosphate reductase alpha chain: nrdEB_1, nrdE, nrdEB_2; ribonucleoside-diphosphate reductase beta chain: nrdF_3, nrdF_1.
(6) dCDP => dCTP. ATP + dCDP <=> ADP + dCTP (R02326, EC 2.7.4.6). Catalysed by nucleoside-diphosphate kinase: ndk.
(7) New starting compound: UDP => dUDP. dUDP + Thioredoxin disulfide + H2O <=> Thioredoxin + UDP (R02018, EC 1.17.4.1). Catalysed by ribonucleoside-diphosphate reductase alpha chain: nrdEB_1, nrdE, nrdEB_2; ribonucleoside-diphosphate reductase beta chain: nrdF_3, nrdF_1.
(8) dUDP => dUTP. ATP + dUDP <=> ADP + dUTP (R02331, EC 2.7.4.6). Catalysed by nucleoside-diphosphate kinase: ndk.

Reaction sequence 6
(1) GMP => Guanosine. GMP + H2O <=> Guanosine + Orthophosphate (R01227, EC 3.1.3.5). Catalysed by 5'-nucleotidase: yunD; 2',3'-cyclic-nucleotide 2'-phosphodiesterase / 3'-nucleotidase / 5'-nucleotidase: yfkN.
(2) Guanosine <=> Guanine. Guanosine + Orthophosphate <=> Guanine + alpha-D-Ribose 1-phosphate (R02147, EC 2.4.2.1). Catalysed by purine-nucleoside phosphorylase: pupG; purine-nucleoside phosphorylase: deoD; purine-nucleoside/S-methyl-5'-thioadenosine phosphorylase / adenosine deaminase: ylmD.
(3) Guanine => Xanthine. Guanine + H2O <=> Xanthine + Ammonia (R01676, EC 3.5.4.3). Catalysed by guanine deaminase: guaD (BS34A_14590).
(4) Xanthine => Urate. Reaction R02103 (pucD), as in step 7 of reaction sequence 2.

Reaction sequence 7 (genes listed for only part of it)
(1) Xanthine => Urate. Reaction R02103 (pucD), as in step 7 of reaction sequence 2.
(2) Urate => 5-Hydroxyisourate. Urate + Oxygen + H2O <=> 5-Hydroxyisourate + Hydrogen peroxide (R02106, EC 1.7.3.3). Catalysed by urate oxidase / 2-oxo-4-hydroxy-4-carboxy-5-ureidoimidazoline decarboxylase: pucL (BS34A_35410).
(3) 5-Hydroxyisourate => 5-Hydroxy-2-oxo-4-ureido-2,5-dihydro-1H-imidazole-5-carboxylate. 5-Hydroxyisourate + H2O <=> 5-Hydroxy-2-oxo-4-ureido-2,5-dihydro-1H-imidazole-5-carboxylate (R06601, EC 3.5.2.17). Catalysed by 5-hydroxyisourate hydrolase: pucM (BS34A_35420).
(4) 5-Hydroxy-2-oxo-4-ureido-2,5-dihydro-1H-imidazole-5-carboxylate => (S)-Allantoin. 5-Hydroxy-2-oxo-4-ureido-2,5-dihydro-1H-imidazole-5-carboxylate <=> (S)-Allantoin + CO2 (R06604, EC 4.1.1.97). Catalysed by urate oxidase / 2-oxo-4-hydroxy-4-carboxy-5-ureidoimidazoline decarboxylase: pucL.
(5) (S)-Allantoin <=> Allantoate. (S)-Allantoin + H2O <=> Allantoate (R02425, EC 3.5.2.5). Catalysed by allantoinase: pucH (BS34A_35370).
(6) Allantoate <=> Urea. Reaction R02422. No gene is listed for this step.

Further reactions
- D-Ribose 5-phosphate => 5-Phospho-alpha-D-ribose 1-diphosphate. ATP + D-Ribose 5-phosphate <=> AMP + 5-Phospho-alpha-D-ribose 1-diphosphate (R01049, EC 2.7.6.1). Catalysed by ribose-phosphate pyrophosphokinase: prs (BS34A_00680).
- 1-(5'-Phosphoribosyl)-5-amino-4-imidazolecarboxamide <=> 5-Amino-4-imidazolecarboxyamide. 1-(5'-Phosphoribosyl)-5-amino-4-imidazolecarboxamide + Diphosphate <=> 5-Amino-4-imidazolecarboxyamide + 5-Phospho-alpha-D-ribose 1-diphosphate (R04378, EC 2.4.2.7). Catalysed by adenine phosphoribosyltransferase: apt (BS34A_30140).
- Adenine => Hypoxanthine. Adenine + H2O <=> Hypoxanthine + Ammonia (R01244, EC 3.5.4.2). Catalysed by adenine deaminase: yerA (BS34A_07520), adeC (BS34A_16110).
- Hypoxanthine => IMP. IMP + Diphosphate <=> Hypoxanthine + 5-Phospho-alpha-D-ribose 1-diphosphate (R01132, EC 2.4.2.8). Catalysed by hypoxanthine phosphoribosyltransferase: hprT (BS34A_00870).
- Adenine <=> Deoxyadenosine. Deoxyadenosine + Orthophosphate <=> Adenine + 2-Deoxy-D-ribose 1-phosphate (R02557, EC 2.4.2.1). Catalysed by purine-nucleoside phosphorylase: pupG; purine-nucleoside phosphorylase: deoD.
- Deoxyadenosine => dAMP. ATP + Deoxyadenosine <=> ADP + dAMP (R02089, EC 2.7.1.76). Catalysed by deoxyadenosine/deoxycytidine kinase: dck (BS34A_00220).
- dAMP <=> dADP. ATP + dAMP <=> ADP + dADP (R01547, EC 2.7.4.3). Catalysed by adenylate kinase: adk.
- dAMP <=> Deoxyadenosine. dAMP + H2O <=> Deoxyadenosine + Orthophosphate (R02088, EC 3.1.3.5). Catalysed by 5'-nucleotidase: yunD; 2',3'-cyclic-nucleotide 2'-phosphodiesterase / 3'-nucleotidase / 5'-nucleotidase: yfkN.
- Deoxyinosine <=> Hypoxanthine. Deoxyinosine + Orthophosphate <=> Hypoxanthine + 2-Deoxy-D-ribose 1-phosphate (R02748, EC 2.4.2.1). Catalysed by purine-nucleoside phosphorylase: pupG; purine-nucleoside phosphorylase: deoD.
- AMP <=> Adenine. AMP + Diphosphate <=> Adenine + 5-Phospho-alpha-D-ribose 1-diphosphate (R00190, EC 2.4.2.7). Catalysed by adenine phosphoribosyltransferase: apt.
- Adenosine <=> Adenine. Adenosine + Orthophosphate <=> Adenine + alpha-D-Ribose 1-phosphate (R01561, EC 2.4.2.1). Catalysed by purine-nucleoside phosphorylase: pupG; purine-nucleoside phosphorylase: deoD; purine-nucleoside/S-methyl-5'-thioadenosine phosphorylase / adenosine deaminase: ylmD.
- Xanthine => Xanthosine 5'-phosphate. Xanthosine 5'-phosphate + Diphosphate <=> Xanthine + 5-Phospho-alpha-D-ribose 1-diphosphate (R02142, EC 2.4.2.22, 2.4.2.8). Catalysed by hypoxanthine phosphoribosyltransferase: hprT; xanthine phosphoribosyltransferase: xpt (BS34A_24330).
- Xanthosine 5'-phosphate => Xanthosine. Xanthosine 5'-phosphate + H2O <=> Xanthosine + Orthophosphate (R02719, EC 3.1.3.5). Catalysed by 5'-nucleotidase: yunD; 2',3'-cyclic-nucleotide 2'-phosphodiesterase / 3'-nucleotidase / 5'-nucleotidase: yfkN.
- Xanthosine <=> Xanthine. Xanthosine + Orthophosphate <=> Xanthine + alpha-D-Ribose 1-phosphate (R02297, EC 2.4.2.1). Catalysed by purine-nucleoside phosphorylase: pupG; purine-nucleoside phosphorylase: deoD.
- Allantoate => (S)-Ureidoglycine. Allantoate + H2O <=> (S)-Ureidoglycine + Ammonia + CO2 (R02423, EC 3.5.3.9). Catalysed by allantoate deiminase: yurH (BS34A_35500).
- Urea => HCO3- + Ammonia. Urea + 2 H2O <=> HCO3- + 2 Ammonia (R13420, EC 3.5.1.5). Catalysed by urease subunit alpha: ureC (BS34A_39770); urease subunit beta: ureB (BS34A_39780); urease subunit gamma: ureA (BS34A_39790).
- Oxamate => Oxalate + Ammonia. Oxamate + H2O <=> Oxalate + Ammonia (R11617, EC 3.5.1.126). Catalysed by oxamate amidohydrolase: ywrD (BS34A_39230).
- (S)-Ureidoglycine => Glycine + Oxalureate. (S)-Ureidoglycine + Glyoxylate <=> Glycine + Oxalureate (R10908, EC 2.6.1.112). Catalysed by (S)-ureidoglycine---glyoxylate transaminase: pucG (BS34A_35490).
- GMP => IMP. IMP + Ammonia + NADP+ <=> GMP + NADPH + H+ (R01134, EC 1.7.1.7). Catalysed by GMP reductase: guaC (BS34A_35090).
- Guanine => GMP. GMP + Diphosphate <=> Guanine + 5-Phospho-alpha-D-ribose 1-diphosphate (R01229, EC 2.4.2.22, 2.4.2.8). Catalysed by hypoxanthine phosphoribosyltransferase: hprT; xanthine phosphoribosyltransferase: xpt.
- dGTP => dGMP. dGTP + H2O <=> dGMP + Diphosphate (R01855, EC 3.6.1.-). Catalysed by XTP/dITP diphosphohydrolase: ysnA (BS34A_30950).
- dGMP <=> Deoxyguanosine. dGMP + H2O <=> Deoxyguanosine + Orthophosphate (R01968, EC 3.1.3.5). Catalysed by 5'-nucleotidase: yunD; 2',3'-cyclic-nucleotide 2'-phosphodiesterase / 3'-nucleotidase / 5'-nucleotidase: yfkN.
- Deoxyguanosine <=> dGMP. ATP + Deoxyguanosine <=> ADP + dGMP (R01967, EC 2.7.1.113). Catalysed by deoxyguanosine kinase: dgk (BS34A_00230).
- dGMP <=> dGDP. ATP + dGMP <=> ADP + dGDP (R02090, EC 2.7.4.8). Catalysed by guanylate kinase: gmk.
- N6-Succino-2-amino-2'-deoxyadenylate => dZMP. N6-Succino-2-amino-2'-deoxyadenylate <=> dZMP + Fumarate (R12851, EC 4.3.2.2). Catalysed by adenylosuccinate lyase: purB.
- dZMP => dZDP. dZMP + ATP <=> dZDP + ADP (R12852, EC 2.7.4.8). Catalysed by guanylate kinase: gmk.
- dZDP => dZTP. dZDP + ATP <=> dZTP + ADP (R12853, EC 2.7.4.6). Catalysed by nucleoside-diphosphate kinase: ndk.
- Deoxyguanosine <=> Guanine. Deoxyguanosine + Orthophosphate <=> Guanine + 2-Deoxy-D-ribose 1-phosphate (R01969, EC 2.4.2.1). Catalysed by purine-nucleoside phosphorylase: pupG; purine-nucleoside phosphorylase: deoD.
- GTP => Guanosine 3'-diphosphate 5'-triphosphate. ATP + GTP <=> AMP + Guanosine 3'-diphosphate 5'-triphosphate (R00429, EC 2.7.6.5). Catalysed by GTP diphosphokinase / guanosine-3',5'-bis(diphosphate) 3'-diphosphatase: relA (BS34A_30130); GTP pyrophosphokinase: yjbM (BS34A_12820), ywaC (BS34A_41680).
- Guanosine 3',5'-bis(diphosphate) <=> GDP. Guanosine 3',5'-bis(diphosphate) + H2O <=> GDP + Diphosphate (R00336, EC 3.1.7.2). Catalysed by GTP diphosphokinase / guanosine-3',5'-bis(diphosphate) 3'-diphosphatase: relA.
- IDP <=> ITP. ATP + IDP <=> ADP + ITP (R00722, EC 2.7.4.6). Catalysed by nucleoside-diphosphate kinase: ndk.
- ITP => IMP. ITP + H2O <=> IMP + Diphosphate (R00720, EC 3.6.1.66). Catalysed by XTP/dITP diphosphohydrolase: ysnA.
- ADP-ribose => D-Ribose 5-phosphate. ADP-ribose + H2O <=> AMP + D-Ribose 5-phosphate (R01054, EC 3.6.1.13, 3.6.1.-). Catalysed by ADP-ribose diphosphatase: nudF (BS34A_25940).
- alpha-D-Ribose 1-phosphate <=> D-Ribose 5-phosphate (R01057, EC 5.4.2.2, 5.4.2.7). Catalysed by phosphoglucomutase: pgcA (BS34A_10510); phosphopentomutase: drm (BS34A_25820).
- XTP => Xanthosine 5'-phosphate. XTP + H2O <=> Xanthosine 5'-phosphate + Diphosphate (R02720, EC 3.6.1.66). Catalysed by XTP/dITP diphosphohydrolase: ysnA.
- dIDP <=> dITP. ATP + dIDP <=> ADP + dITP (R03530, EC 2.7.4.6). Catalysed by nucleoside-diphosphate kinase: ndk.
- dITP => 2'-Deoxyinosine 5'-phosphate. dITP + H2O <=> 2'-Deoxyinosine 5'-phosphate + Diphosphate (R03531, EC 3.6.1.66). Catalysed by XTP/dITP diphosphohydrolase: ysnA.
- 2',3'-Cyclic AMP => 3'-AMP. 2',3'-Cyclic AMP + H2O <=> 3'-AMP (R03537, EC 3.1.4.16). Catalysed by 2',3'-cyclic-nucleotide 2'-phosphodiesterase / 3'-nucleotidase / 5'-nucleotidase: yfkN; 2',3'-cyclic-nucleotide 2'-phosphodiesterase: BS34A_18640.
- 3'-AMP => Adenosine. 3'-AMP + H2O <=> Adenosine + Orthophosphate (R01562, EC 3.1.3.6). Catalysed by 2',3'-cyclic-nucleotide 2'-phosphodiesterase / 3'-nucleotidase / 5'-nucleotidase: yfkN.
- 2',3'-Cyclic GMP => Guanosine 3'-phosphate. 2',3'-Cyclic GMP + H2O <=> Guanosine 3'-phosphate (R05135, EC 3.1.4.16). Catalysed by 2',3'-cyclic-nucleotide 2'-phosphodiesterase / 3'-nucleotidase / 5'-nucleotidase: yfkN; 2',3'-cyclic-nucleotide 2'-phosphodiesterase: BS34A_18640.
- Guanosine 3'-phosphate => Guanosine. Guanosine 3'-phosphate + H2O <=> Guanosine + Orthophosphate (R02148, EC 3.1.3.6). Catalysed by 2',3'-cyclic-nucleotide 2'-phosphodiesterase / 3'-nucleotidase / 5'-nucleotidase: yfkN.
- Sulfate => Adenylyl sulfate. ATP + Sulfate <=> Diphosphate + Adenylyl sulfate (R00529, EC 2.7.7.4). Catalysed by sulfate adenylyltransferase: sat_2 (BS34A_17280), sat_1 (BS34A_12060).
- Adenylyl sulfate => 3'-Phosphoadenylyl sulfate. ATP + Adenylyl sulfate <=> ADP + 3'-Phosphoadenylyl sulfate (R00509, EC 2.7.1.25). Catalysed by adenylylsulfate kinase: cysC (BS34A_17290), yisZ (BS34A_12050).

Name of this pathway: Purine metabolism - Bacillus sp. BS34A
KEGG pathway bacl00230
Class: Metabolism > Nucleotide metabolism

Modules complete in this genome
- De novo purine biosynthesis, PRPP + glutamine => IMP (M00048)
- Adenine ribonucleotide biosynthesis, IMP => ADP,ATP (M00049)
- Guanine ribonucleotide biosynthesis, IMP => GDP,GTP (M00050)
- Deoxyribonucleotide biosynthesis, ADP/GDP/CDP/UDP => dATP/dGTP/dCTP/dUTP (M00053)
- PRPP biosynthesis, ribose-5P => PRPP (M00005)
- Guanine ribonucleotide degradation, GMP => Urate (M00959)
- Adenine ribonucleotide degradation, AMP => Urate (M00958)
